Database (ssbio/AraRoot): Glycosphingolipid biosynthesis - lacto and neolacto series
Organism: Arabidopsis thaliana
7 reactions and 1 gene.
The model file names no subsystems; reactions are grouped by the subsystem or pathway that their identifiers have in BiGG, VMH, KEGG or MetaCyc, so a group may be only a fragment of its pathway.

reaction | equation | compartment | EC | gene rule | PMID
leucocyanidin,2-oxoglutarate:oxygen oxidoreductase | Glycan + GDP-L-fucose <-> Glycan + GDP | cytosol | - | FT1 [AT2G03220] | -
leucocyanidin,2-oxoglutarate:oxygen oxidoreductase | Glycan + GDP-L-fucose <-> Glycan + GDP | cytosol | - | FT1 [AT2G03220] | -
leucocyanidin,2-oxoglutarate:oxygen oxidoreductase | Glycan + GDP-L-fucose <-> Glycan + GDP | cytosol | - | FT1 [AT2G03220] | -
leucocyanidin,2-oxoglutarate:oxygen oxidoreductase | Glycan + GDP-L-fucose <-> Glycan + GDP | cytosol | - | FT1 [AT2G03220] | -
1-alpha-D-galactosyl-myo-inositol:raffinose galactosyltransferase | Glycan + GDP-L-fucose <-> Glycan + GDP | cytosol | - | FT1 [AT2G03220] | -
GDP-mannose:glycolipid 1,2-alpha-D-mannosyltransferase | Glycan + GDP-L-fucose <-> Glycan + GDP | cytosol | - | FT1 [AT2G03220] | -
Galactoside alpha-1,2-L-fucosyltransferase | Glycan + GDP-L-fucose -> Glycan + GDP | cytosol | - | FT1 [AT2G03220] | -